Folate biosynthesis in an organism or community that the file does not name
Subsystem of bin60.mdl (vicru93/Community-scale-metabolic-modelling-in-AD), a genome-scale metabolic model of an organism or community that the file does not name. It holds 4 reactions and 4 genes.
The model file names no subsystems; reactions are grouped by the subsystem or pathway that their identifiers have in BiGG, VMH, KEGG or MetaCyc, so a group may be only a fragment of its pathway.

1. 2-Amino-4-hydroxy-6-(erythro-1,2,3-trihydroxypropyl) dihydropteridine triphosphate hydrolase, EC 3.5.4.16
   2,5-Diamino-6-(5'-triphosphoryl-3',4'-trihydroxy-2'-oxopentyl)- amino-4-oxopyrimidine => H2O + 7,8-Dihydroneopterin 3'-triphosphate  (cytosol)
   Genes: bin60.fa_assembly.RAST.CDS.1675

2. 2-Amino-4-hydroxy-6-(erythro-1,2,3-trihydroxypropyl) dihydropteridine triphosphate phosphohydrolase (alkaline optimum), EC 3.1.3.1
   3 H2O + 7,8-Dihydroneopterin 3'-triphosphate => 3 Phosphate + 3 H+ + Dihydroneopterin  (cytosol)
   Genes: bin60.fa_assembly.RAST.CDS.1340 and bin60.fa_assembly.RAST.CDS.1340_mRNA

3. 7,8-dihydropteroate:L-glutamate ligase (ADP-forming), EC 6.3.2.12, 6.3.2.17
   ATP + L-Glutamate + Dihydropteroate => ADP + Phosphate + H+ + Dihydrofolate  (cytosol)
   Genes: bin60.fa_assembly.RAST.CDS.307

4. Tetrahydrofolate:L-glutamate gamma-ligase (ADP-forming), EC 6.3.2.17
   ATP + L-Glutamate + Tetrahydrofolate => ADP + Phosphate + H+ + THF-L-glutamate  (cytosol)
   Genes: bin60.fa_assembly.RAST.CDS.307